# De Novo Triacylglycerol Biosynthesis TG(20:1(11Z)/22:0/20:4(8Z,11Z,14Z,17Z)) (SMP0022657, PW023532)

Organism: Homo sapiens
Category: Metabolite Pathway / Metabolic

## Summary
A triglyceride (TG, triacylglycerol, TAG, or triacylglyceride) is an ester derived from glycerol and three fatty acids. Triglycerides are the main constituents of body fat in humans and other animals, as well as vegetable fat. They are also present in the blood to enable the bidirectional transference of adipose fat and blood glucose from the liver, and are a major component of human skin oils. (Wikipedia) De novo biosynthesis of triglycerides is also known as the phosphatidic acid pathway, and it is mainly associated with the liver and adipose tissue. All membrane-localized enzymes are coloured dark green in the image. First, dihydroxyacetone phosphate (or glycerone phosphate) from glycolysis is used by the cytosolic enzyme glycerol-3-phosphate dehydrogenase [NAD(+)] to synthesize sn-glycerol 3-phosphate. Second, the mitochondrial outer membrane enzyme glycerol-3-phosphate acyltransferase esterifies an acyl-group to the sn-1 position of sn-glycerol 3-phosphate to form 1-acyl-sn-glycerol 3-phosphate (lysophosphatidic acid or LPA). The next three steps are localized to the endoplasmic reticulum membrane. The enzyme 1-acyl-sn-glycerol-3-phosphate acyltransferase converts LPA into phosphatidic acid (1,2-diacyl-sn-glycerol 3-phosphate) by esterifying an acyl-group to the sn-2 position of the glycerol backbone. Next, magnesium-dependent phosphatidate phosphatase catalyzes the conversion of phosphatidic acid into diacylglycerol. Last, the enzyme diacylglycerol O-acyltransferase synthesizes triacylglycerol from diacylglycerol and a fatty acyl-CoA.

## Steps
1. NADH + Dihydroxyacetone phosphate + Hydrogen Ion => NAD + Glycerol 3-phosphate; enzyme: Glycerol-3-phosphate dehydrogenase [NAD(+)], cytoplasmic (GPD1)
2. Gondoyl-CoA + Glycerol 3-phosphate => Coenzyme A + LPA(20:1(11Z)/0:0); enzyme: Glycerol-3-phosphate acyltransferase 1, mitochondrial (GPAM)
3. LPA(20:1(11Z)/0:0) + Docosanoyl-CoA => Coenzyme A + PA(20:1(11Z)/22:0); enzyme: 1-acyl-sn-glycerol-3-phosphate acyltransferase alpha (AGPAT1)
4. Water + PA(20:1(11Z)/22:0) => DG(20:1(11Z)/22:0/0:0) + Phosphate; enzyme: Phosphatidate phosphatase LPIN1 (LPIN1)
5. DG(20:1(11Z)/22:0/0:0) + Eicosatetraenoyl-CoA => Coenzyme A + TG(20:1(11Z)/22:0/20:4(8Z,11Z,14Z,17Z)); enzyme: Diacylglycerol O-acyltransferase 1 (DGAT1)

## Linked pathways
Glycolysis via Dihydroxyacetone phosphate

## Proteins
Glycerol-3-phosphate acyltransferase 1, mitochondrial (GPAM, Q9HCL2); Glycerol-3-phosphate dehydrogenase [NAD(+)], cytoplasmic (GPD1, P21695); 1-acyl-sn-glycerol-3-phosphate acyltransferase alpha (AGPAT1, Q99943); Diacylglycerol O-acyltransferase 1 (DGAT1, O75907); Phosphatidate phosphatase LPIN1 (LPIN1, Q14693)

## Metabolites
Coenzyme A; DG(20:1(11Z)/22:0/0:0); Dihydroxyacetone phosphate; Docosanoyl-CoA; Eicosatetraenoyl-CoA; Glycerol 3-phosphate; Gondoyl-CoA; Hydrogen Ion; LPA(20:1(11Z)/0:0); NAD; NADH; PA(20:1(11Z)/22:0); Phosphate; TG(20:1(11Z)/22:0/20:4(8Z,11Z,14Z,17Z)); Water

## References
PMID 18238778, PMID 21873652, PMID 16214399, PMID 8944226, PMID 24549054, PMID 7772607, PMID 14702039, PMID 17974005